One subsystem of ModelinRefCondition_asp_L_c (bgoli/cbmpy-dev), a genome-scale metabolic model of an organism or community that the file does not name: 4 reactions.
The model file names no subsystems; reactions are grouped by the subsystem or pathway that their identifiers have in BiGG, VMH, KEGG or MetaCyc, so a group may be only a fragment of its pathway.

- Nicotinamide adenine dinucleotide - reduced + 2 Cob(II)yrinate a,c diamide -> H+ + Nicotinamide adenine dinucleotide + 2 Cob(I)yrinate a,c diamide in the cytosol. cob(II)yrinic acid a,c-diamide reductase, no gene assigned.
- CTP + L-Cysteine + D-4'-Phosphopantothenate -> H+ + Phosphate + CDP + N-((R)-4-Phosphopantothenoyl)-L-cysteine in the cytosol. phosphopantothenate-cysteine ligase (EC 6.3.2.5), no gene assigned.
- ATP + Adenosyl cobyrinate hexaamide, Adenosylcobyric acid + D-1-Aminopropan-2-ol O-phosphate -> ADP + H+ + Adenosyl cobinamide phosphate + Phosphate in the cytosol. adenosylcobinamide-phosphate synthase (EC 6.3.1.10), no gene assigned.
- ATP + Adenosyl cobyrinate hexaamide, Adenosylcobyric acid + 1-Aminopropan-2-ol -> ADP + H+ + Phosphate + Adenosyl cobinamide in the cytosol. adenosylcobinamide-phosphate synthase (EC 6.3.1.10), no gene assigned.

Subsystem: Vitamins and Cofactor Biosynthesis